Lactobacillus parabuchneri strain FAM23165 (Tjmoutinho/Lactobacillus): Thiamine metabolism
Organism: Lentilactobacillus parabuchneri
6 reactions and 7 genes.
The model file names no subsystems; reactions are grouped by the subsystem or pathway that their identifiers have in BiGG, VMH, KEGG or MetaCyc, so a group may be only a fragment of its pathway.

1. ATP:4-amino-5-hydroxymethyl-2-methylpyrimidine 5-phosphotransferase (rxn02484_c), EC 2.7.1.49
   ATP + Toxopyrimidine <=> ADP + H+ + 4-Amino-5-phosphomethyl-2-methylpyrimidine  (cytosol)
   Genes: 152331_._21_._peg_._1371 or 152331_._21_._peg_._425

2. ATP:4-amino-2-methyl-5-phosphomethylpyrimidine phosphotransferase (rxn03108_c), EC 2.7.4.7
   ATP + H+ + 4-Amino-5-phosphomethyl-2-methylpyrimidine <=> ADP + 4-Amino-2-methyl-5-diphosphomethylpyrimidine  (cytosol)
   Genes: 152331_._21_._peg_._1371 or 152331_._21_._peg_._425

3. 2-methyl-4-amino-5-hydroxymethylpyrimidine-diphosphate:4-methyl-5-(2-phosphoethyl)-thiazole 2-methyl-4-aminopyridine-5-methenyltransferase (rxn02305_c), EC 2.5.1.3
   4-Methyl-5--2-phosphoethyl-thiazole + 4-Amino-2-methyl-5-diphosphomethylpyrimidine <=> PPi + Thiamine phosphate  (cytosol)
   Genes: 152331_._21_._peg_._1235 or 152331_._21_._peg_._424

4. ATP:thiamin-phosphate phosphotransferase (rxn00438_c), EC 2.7.4.16
   ATP + H+ + Thiamine phosphate <=> ADP + TPP  (cytosol)
   Genes: 152331_._21_._peg_._2415

5. ATP:thiamine diphosphotransferase (rxn00440_c), EC 2.7.6.2
   ATP + Thiamin <=> AMP + TPP + H+  (cytosol)
   Genes: 152331_._21_._peg_._2353

6. ATP:4-methyl-5-(2-hydroxyethyl)-thiazole 2-phosphotransferase (rxn03075_c), EC 2.7.1.50
   ATP + 4-Methyl-5--2-hydroxyethyl-thiazole <=> ADP + H+ + 4-Methyl-5--2-phosphoethyl-thiazole  (cytosol)
   Genes: 152331_._21_._peg_._426